A KEGG organism pathway
Organism: Aquimarina sp. ERC-38 (Prokaryotes > Bacteria > Bacteroidota > Aquimarina)
Derived from the reference map by orthology, which does not show that the pathway is active here.

## Reaction sequence 1 (genes listed for only part of it)
(1) D-Glucose 1-phosphate => UDP-glucose. Reaction R00289. No gene is listed for this step.
(2) UDP-glucose => Amylose. Reaction R00292. No gene is listed for this step.
(3) From the substrate of step 1: D-Glucose 1-phosphate => ADP-glucose. ATP + D-Glucose 1-phosphate <=> Diphosphate + ADP-glucose (R00948, EC 2.7.7.27). Catalysed by glucose-1-phosphate adenylyltransferase: NBT05_14295.
(4) ADP-glucose => Amylose. ADP-glucose + Amylose <=> ADP + Amylose (R02421, EC 2.4.1.21). Catalysed by starch synthase: NBT05_06720, NBT05_14290.
(5) Amylose <=> Starch (R02110, EC 2.4.1.18). Catalysed by 1,4-alpha-glucan branching enzyme: glgB (NBT05_14300).

## Further reactions
- beta-D-Glucose 1-phosphate <=> D-Glucose 6-phosphate (R11310, EC 5.4.2.6). Catalysed by beta-phosphoglucomutase: NBT05_01330.
- D-Glucose 6-phosphate <=> D-Fructose 6-phosphate (R00771, EC 5.3.1.9). Catalysed by glucose-6-phosphate isomerase: pgi (NBT05_06535).
- UDP-glucose + D-Glucose 6-phosphate => alpha,alpha'-Trehalose 6-phosphate. UDP-glucose + alpha-D-Glucose 6-phosphate <=> UDP + alpha,alpha'-Trehalose 6-phosphate (R02737, EC 2.4.1.15). Catalysed by trehalose 6-phosphate synthase/phosphatase: NBT05_13690.
- alpha,alpha'-Trehalose 6-phosphate => alpha,alpha-Trehalose. alpha,alpha'-Trehalose 6-phosphate + H2O <=> alpha,alpha-Trehalose + Orthophosphate (R02778, EC 3.1.3.12). Catalysed by trehalose 6-phosphate synthase/phosphatase: NBT05_13690.
- Cellobiose => D-Glucose. Cellobiose + H2O <=> 2 D-Glucose (R00306, EC 3.2.1.21). Catalysed by beta-glucosidase: bglX (NBT05_03210), NBT05_03215, NBT05_07395, NBT05_07400.
- Cellulose => Cellodextrin. Cellulose + H2O <=> Cellulose + Cellodextrin (R11307, EC 3.2.1.4). Catalysed by endoglucanase: NBT05_05550, NBT05_12955, NBT05_17945.
- Cellodextrin => Cellobiose + D-Glucose. Cellodextrin + (n-2) H2O <=> (n-2) D-Glucose + Cellobiose (R02887, EC 3.2.1.21). Catalysed by beta-glucosidase: bglX, NBT05_03215, NBT05_07395, NBT05_07400.
- Cellodextrin <=> Cellobiose (R11308, EC 3.2.1.4). Catalysed by endoglucanase: NBT05_05550, NBT05_12955, NBT05_17945.
- Maltose => D-Glucose. Maltose + H2O <=> 2 D-Glucose (R00028, EC 3.2.1.20). Catalysed by alpha-glucosidase: NBT05_14305.
- Sucrose => D-Glucose + D-Fructose. Sucrose + H2O <=> D-Fructose + D-Glucose (R00801, EC 3.2.1.20). Catalysed by alpha-glucosidase: NBT05_14305.
- beta-D-Glucoside => D-Glucose. beta-D-Glucoside + H2O <=> D-Glucose + ROH (R03527, EC 3.2.1.21). Catalysed by beta-glucosidase: bglX, NBT05_03215, NBT05_07395, NBT05_07400.

The pathway described above: Starch and sucrose metabolism - Aquimarina sp. ERC-38
KEGG pathway aqe00500
Class: Metabolism > Carbohydrate metabolism

## Modules complete in this genome
- Glycogen biosynthesis, glucose-1P => glycogen/starch (M00854)
